585529.3 (emmamglass/ProbioticsAndWomensHealth): Tryptophan metabolism
Organism: Corynebacterium genitalium ATCC 33030
4 reactions and 7 genes.
The model file names no subsystems; reactions are grouped by the subsystem or pathway that their identifiers have in BiGG, VMH, KEGG or MetaCyc, so a group may be only a fragment of its pathway.
The model names genes by KEGG entries, such as cgl:NCgl1084. These are probably homologs, not this organism's own genes.

1. 2-Oxoadipate Dehydrogenase Complex, EC 1.2.4.2, 1.8.1.4, 2.3.1.61
   2-Oxoadipate + NAD + CoA ⇌ Glutaryl-CoA + NADH + CO2  (cytosol)
   Genes: cgl:NCgl1084

2. Indole Acetamide Hydrolase, EC 3.5.1.4
   Indole-3-acetamide + H2O → Indoleacetate + NH3  (cytosol)
   Genes: lagg:B0E33_10030 or cgv:CGLAU_07870 or vpn:A21D_02452

3. Hydorogen-peroxide:hydrogen-peroxide oxidoreductase, EC 1.11.1.21, 1.11.1.6
   2 3-Hydroxyanthranilate + 4 O2 → 2 O2- + Cinnavalininate + 2 H2O2 + 2 H+  (cytosol)
   Genes: bson:S101395_04896 or csan:E3227_03340

4. 2-Aminomuconate Aminohydrolase, EC 3.5.99.5
   o-Aminomuconate + H2O → 4-Oxalocrotonate + NH3  (cytosol)
   Genes: sufl:FIL70_14010